One subsystem of Brevundimonas-naejangsanensis (paromita98/RECONSTRUCTION-OF-GENOME-SCALE-METABOLIC-MODEL), a genome-scale metabolic model of Brevundimonas naejangsanensis: 17 reactions.

reaction | equation | compartment | EC | gene rule | PMID
Acyl-CoA:2-acyl-sn-glycerol-3-phosphate O-acyltransferase | Acyl-CoA + 2-Acyl-sn-glycerol 3-phosphate → H+ + CoA + 1,2-diacyl-sn-glycerol 3-phosphate | cytosol | 2.3.1.51 | - | -
1-tetradecanoyl-sn-glycerol 3-phosphate O-acyltransferase (n-C12:0) | H+ + Dodecanoyl-ACP + 1-dodecanoyl-sn-glycerol 3-phosphate → ACP + 1,2-didodecanoyl-sn-glycerol 3-phosphate | cytosol | 2.3.1.51 | - | -
1-tetradecanoyl-sn-glycerol 3-phosphate O-acyltransferase (n-C14:0) | H+ + Myristoyl-ACP + 1-tetradecanoyl-sn-glycerol 3-phosphate ⇌ ACP + 1,2-ditetradecanoyl-sn-glycerol 3-phosphate | cytosol | 2.3.1.51 | - | -
1-tetradec-7-enoyl-sn-glycerol 3-phosphate O-acyltransferase (n-C14:1) | Tetradecenoyl-ACP + 1-tetradec-7-enoyl-sn-glycerol 3-phosphate → ACP + 1,2-ditetradec-7-enoyl-sn-glycerol 3-phosphate | cytosol | 2.3.1.51 | - | -
1-hexadecanoyl-sn-glycerol 3-phosphate O-acyltransferase (n-C16:0) | Palmitoyl-ACP + 1-hexadecanoyl-sn-glycerol 3-phosphate → ACP + 1,2-dihexadecanoyl-sn-glycerol 3-phosphate | cytosol | 2.3.1.51 | - | -
1-hexadec-7-enoyl-sn-glycerol 3-phosphate O-acyltransferase (n-C16:1) | Hexadecenoyl-ACP + 1-hexadec-9-enoyl-sn-glycerol 3-phosphate → ACP + 1,2-dihexadec-9-enoyl-sn-glycerol 3-phosphate | cytosol | 2.3.1.51 | - | -
1-octadecanoyl-sn-glycerol 3-phosphate O-acyltransferase (n-C18:0) | H+ + Octadecanoyl-ACP + 1-octadecanoyl-sn-glycerol 3-phosphate → ACP + 1,2-dioctadecanoyl-sn-glycerol 3-phosphate | cytosol | 2.3.1.51 | - | -
1-octadec-7-enoyl-sn-glycerol 3-phosphate O-acyltransferase (n-C18:1) | Octadecenoyl-ACP + 1-octadec-11-enoyl-sn-glycerol 3-phosphate → ACP + 1,2-dioctadec-11-enoyl-sn-glycerol 3-phosphate | cytosol | 2.3.1.51 | - | -
palmitoyl-1-acylglycerol-3-phosphate O-acyltransferase | Palmitoyl-CoA + 1-hexadecanoyl-sn-glycerol 3-phosphate → CoA + 1,2-dihexadecanoyl-sn-glycerol 3-phosphate | cytosol | 2.3.1.51 | - | -
myristoyl-1-acylglycerol-3-phosphate O-acyltransferase | H+ + Myristoyl-CoA + 1-tetradecanoyl-sn-glycerol 3-phosphate → CoA + 1,2-ditetradecanoyl-sn-glycerol 3-phosphate | cytosol | 2.3.1.51 | - | -
stearoyl-1-acylglycerol-3-phosphate O-acyltransferase | H+ + strcoa + 1-octadecanoyl-sn-glycerol 3-phosphate → CoA + 1,2-dioctadecanoyl-sn-glycerol 3-phosphate | cytosol | 2.3.1.51 | - | -
isoheptadecanoyl-1-acylglycerol-3-phosphate O-acyltransferase | fa11coa + 1-isoheptadecanoyl-sn-glycerol 3-phosphate → H+ + CoA + 1,2-diisoheptadecanoyl-sn-glycerol 3-phosphate | cytosol | 2.3.1.51 | - | -
anteisoheptadecanoyl-1-acylglycerol-3-phosphate O-acyltransferase | fa12coa + 1-anteisoheptadecanoyl-sn-glycerol 3-phosphate → H+ + CoA + 1,2-dianteisoheptadecanoyl-sn-glycerol 3-phosphate | cytosol | 2.3.1.51 | - | -
isotetradecanoyl-1-acylglycerol-3-phosphate O-acyltransferase | fa1coa + 1-isotetradecanoyl-sn-glycerol 3-phosphate → H+ + CoA + 1,2-diisotetradecanoyl-sn-glycerol 3-phosphate | cytosol | 2.3.1.51 | - | -
isopentadecanoyl-1-acylglycerol-3-phosphate O-acyltransferase | fa3coa + 1-isopentadecanoyl-sn-glycerol 3-phosphate → H+ + CoA + 1,2-diisopentadecanoyl-sn-glycerol 3-phosphate | cytosol | 2.3.1.51 | - | -
anteisopentadecanoyl-1-acylglycerol-3-phosphate O-acyltransferase | fa4coa + 1-anteisopentadecanoyl-sn-glycerol 3-phosphate → H+ + CoA + 1,2-dianteisopentadecanoyl-sn-glycerol 3-phosphate | cytosol | 2.3.1.51 | - | -
isohexadecanoyl-1-acylglycerol-3-phosphate O-acyltransferase | fa6coa + 1-isohexadecanoyl-sn-glycerol 3-phosphate → H+ + CoA + 1,2-diisohexadecanoyl-sn-glycerol 3-phosphate | cytosol | 2.3.1.51 | - | -

Subsystem: plasmalogen biosynthesis I (aerobic)